One subsystem of Phenylobacterium-zucineum (paromita98/RECONSTRUCTION-OF-GENOME-SCALE-METABOLIC-MODEL), a genome-scale metabolic model of Phenylobacterium zucineum: 10 reactions and 7 genes.

- L-Glutamate <-> D-Glutamate in the cytosol. glutamate racemase (EC 5.1.1.3), no gene assigned.
- ATP + D-Glutamate + UDP-N-acetylmuramoyl-L-alanine -> H+ + ADP + Phosphate + UDP-N-acetylmuramoyl-L-alanyl-D-glutamate in the cytosol. UDP-N-acetylmuramoyl-L-alanine:D-glutamate ligase(ADP-forming) (EC 6.3.2.9), encoded by NC_011144_1_2638553_2637171.
- ATP + meso-2,6-Diaminopimelate + UDP-N-acetylmuramoyl-L-alanyl-D-glutamate -> H+ + ADP + Phosphate + UDP-N-acetylmuramoyl-L-alanyl-D-gamma-glutamyl-meso-2-6-diaminopimelate in the cytosol. UDP-N-acetylmuramoyl-L-alanyl-D-glutamate:(L)-meso-2,6-diaminoheptanedioate gamma-ligase (ADP-forming) (EC 6.3.2.13), encoded by NC_011144_1_2642495_2641098.
- ATP + Ala-Ala + UDP-N-acetylmuramoyl-L-alanyl-D-gamma-glutamyl-meso-2-6-diaminopimelate -> H+ + ADP + Phosphate + UDP-N-acetylmuramoyl-L-alanyl-D-glutamyl-6-carboxy-L-lysyl-D-alanyl- D-alanine in the cytosol. UDP-N-acetylmuramoyl-L-alanyl-D-glutamyl-meso-2,6-diaminoheptanedioate:D-alanyl-D-alanine ligase(ADP-forming) (EC 6.3.2.10), encoded by NC_011144_1_2641066_2639741.
- Phosphoenolpyruvate + UDP-N-acetylglucosamine -> Phosphate + UDP-N-acetylglucosamine enolpyruvate in the cytosol. Phosphoenolpyruvate:UDP-N-acetyl-D-glucosamine 1-carboxyvinyl-transferase (EC 2.5.1.7), encoded by NC_011144_1_2486844_2485549.
- H+ + NADH + UDP-N-acetylglucosamine enolpyruvate -> NAD + UDP-MurNAc in the cytosol. UDP-N-acetylmuramate:NADP+ oxidoreductase (EC 1.3.1.98, 1.1.1.158), encoded by NC_011144_1_2633332_2632448.
- ATP + L-Alanine + UDP-MurNAc -> H+ + ADP + Phosphate + UDP-N-acetylmuramoyl-L-alanine in the cytosol. UDP-N-acetylmuramate:L-alanine ligase (ADP-forming) (EC 6.3.2.8), encoded by NC_011144_1_2634707_2633391.
- H+ + NADPH + UDP-N-acetylglucosamine enolpyruvate -> NADP + UDP-MurNAc in the cytosol. UDP-N-acetylmuramate:NADP+ oxidoreductase (EC 1.3.1.98, 1.1.1.158), encoded by NC_011144_1_2633332_2632448.
- ATP + 2 D-Alanine -> H+ + ADP + Phosphate + Ala-Ala in the cytosol. D-AlanineD-Alanine ligase (ADP-forming) (EC 6.3.2.4), encoded by NC_011144_1_2629006_2628119.
- ATP + Ala-Ala + UDP-N-acetylmuramoyl-L-alanyl-D-glutamyl-L-lysine -> H+ + ADP + Phosphate + UDP-N-acetylmuramoyl-L-alanyl-D-glutamyl-L-lysyl-D-alanyl-D-alanine in the cytosol. UDP-N-acetylmuramoyl-L-alanyl-D-glutamyl-L-lysine:alanyl-D-alanine ligase (ADP-forming) (EC 6.3.2.10), encoded by NC_011144_1_2641066_2639741.

Subsystem: UDP-N-acetylmuramoyl-pentapeptide biosynthesis I (meso-diaminopimelate containing)